One subsystem of SRR9205933.asm1 (Gibbons-Lab/2021_microbiome_course_data), a genome-scale metabolic model of an organism or community that the file does not name: 6 reactions and 3 genes.
The model file names no subsystems; reactions are grouped by the subsystem or pathway that their identifiers have in BiGG, VMH, KEGG or MetaCyc, so a group may be only a fragment of its pathway.

1. 3  nucleotidase  3  AMP, EC 3.1.3.6
   3 AMP + H2O ⇌ Adenosine + Phosphate  (cytosol)
   Genes: k141_33_93

2. 3  nucleotidase  3  UMP, EC 3.1.3.6
   3 UMP + H2O ⇌ Phosphate + Uridine  (cytosol)
   Genes: k141_33_93

3. 3  nucleotidase  3  cMP, EC 3.1.3.6
   3 CMP + H2O ⇌ Cytidine + Phosphate  (cytosol)
   Genes: k141_33_93

4. 3  nucleotidase  guanosine 3  phosphate, EC 3.1.3.6
   Guanosine 3 phosphate + H2O ⇌ Guanosine + Phosphate  (cytosol)
   Genes: k141_33_93

5. Deoxycytidine kinase, EC 2.7.1.145, 2.7.1.213, 2.7.1.74
   ATP + Deoxycytidine → ADP + DCMP + H+  (cytosol)
   Genes: k141_60_86

6. Phosphoribosylformylglycinamidine synthase, EC 6.3.5.3
   ATP + N2-Formyl-N1-(5-phospho-D-ribosyl)glycinamide + L-Glutamine + H2O → ADP + 2-(Formamido)-N1-(5-phospho-D-ribosyl)acetamidine + L-Glutamate + 2 H+ + Phosphate  (cytosol)
   Genes: k141_9_55

Genes: k141_33_93, k141_60_86, k141_9_55

Subsystem: Nucleotides and nucleic acids